Metabolic pathways - Planococcus shixiaomingii (part 5 of 7)
KEGG pathway pshx01100
Organism: Planococcus shixiaomingii (Prokaryotes > Bacteria > Bacilli > Planococcus)
The steps and any description are KEGG's general ones. This genome's genes are matched to them by orthology.
Only part of this genome's gene assignments is listed here.

[Further reactions]
* 3-Oxopropanoate <=> Acetyl-CoA. 3-Oxopropanoate + CoA + NADP+ <=> Acetyl-CoA + CO2 + NADPH + H+ (R00706, EC 1.2.1.18). Catalysed by malonate-semialdehyde dehydrogenase (acetylating) / methylmalonate-semialdehyde dehydrogenase: QWY21_17330.
* Acetoacetate <=> (R)-3-Hydroxybutanoate. (R)-3-Hydroxybutanoate + NAD+ <=> Acetoacetate + NADH + H+ (R01361, EC 1.1.1.30). Catalysed by 3-hydroxybutyrate dehydrogenase: QWY21_04860.
* 3-Aminopropanal <=> beta-Alanine. 3-Aminopropanal + NAD+ + H2O <=> beta-Alanine + NADH + H+ (R00904, EC 1.2.1.3). Catalysed by aldehyde dehydrogenase (NAD+): QWY21_13620.
* Decaprenol phosphate + UDP-N-acetyl-D-glucosamine <=> GlcNAc-pyrophosphoryldecaprenol. UDP-N-acetyl-D-glucosamine + Decaprenol phosphate <=> UMP + GlcNAc-pyrophosphoryldecaprenol (R12075, EC 2.7.8.35). Catalysed by UDP-GlcNAc:undecaprenyl-phosphate/decaprenyl-phosphate GlcNAc-1-phosphate transferase: QWY21_14030.
* 1D-myo-Inositol 3-phosphate <=> myo-Inositol. 1D-myo-Inositol 3-phosphate + H2O <=> myo-Inositol + Orthophosphate (R01187, EC 3.1.3.25). Catalysed by myo-inositol-1(or 4)-monophosphatase: QWY21_13315.
* N4-Acetylaminobutanal <=> 4-Acetamidobutanoate. N4-Acetylaminobutanal + NAD+ + H2O <=> 4-Acetamidobutanoate + NADH + H+ (R05050, EC 1.2.1.3). Catalysed by aldehyde dehydrogenase (NAD+): QWY21_13620.
* 1-Acyl-sn-glycerol 3-phosphate <=> Phosphatidate. Phosphatidate + CoA <=> 1-Acyl-sn-glycerol 3-phosphate + Acyl-CoA (R02241, EC 2.3.1.51). Catalysed by 1-acyl-sn-glycerol-3-phosphate acyltransferase: QWY21_11960.
* [Lipoyl-carrier protein E2]-N6-octanoyl-L-lysine <=> Enzyme N6-(dihydrolipoyl)lysine. [Lipoyl-carrier protein E2]-N6-octanoyl-L-lysine + [Fe-S] cluster scaffold protein carrying a [4Fe-4S]2+ cluster + 2 S-Adenosyl-L-methionine + 2 Reduced [2Fe-2S] ferredoxin + 8 H+ <=> Enzyme N6-(dihydrolipoyl)lysine + [Fe-S] cluster scaffold protein + 2 Hydrogen sulfide + 4 Fe2+ + 2 L-Methionine + 2 5'-Deoxyadenosine + 2 Oxidized [2Fe-2S] ferredoxin (R12423, EC 2.8.1.8). Catalysed by lipoyl synthase: lipA.
* 2,5-Dioxopentanoate <=> 2-Oxoglutarate. 2,5-Dioxopentanoate + NADP+ + H2O <=> 2-Oxoglutarate + NADPH + H+ (R00264, EC 1.2.1.3). Catalysed by aldehyde dehydrogenase (NAD+): QWY21_13620.
* N(alpha)-Acetyl-L-2,4-diaminobutyrate <=> L-2,4-Diaminobutanoate. N(alpha)-Acetyl-L-2,4-diaminobutyrate + H2O <=> L-2,4-Diaminobutanoate + Acetate (R09801, EC 3.5.1.125). Catalysed by N2-acetyl-L-2,4-diaminobutanoate deacetylase: QWY21_04995.
* Succinate semialdehyde <=> Succinate. Succinate semialdehyde + NAD+ + H2O <=> Succinate + NADH + H+ (R00713, EC 1.2.1.16). Catalysed by succinate-semialdehyde dehydrogenase / glutarate-semialdehyde dehydrogenase: QWY21_14115.
* Succinate semialdehyde <=> Succinate. Succinate semialdehyde + NADP+ + H2O <=> Succinate + NADPH + H+ (R00714, EC 1.2.1.16, 1.2.1.79). Catalysed by succinate-semialdehyde dehydrogenase / glutarate-semialdehyde dehydrogenase: QWY21_14115.
* alpha-D-Glucose 6-phosphate <=> D-Glucose 1-phosphate. D-Glucose 1-phosphate <=> alpha-D-Glucose 6-phosphate (R00959, EC 5.4.2.2). Catalysed by phosphoglucomutase: QWY21_05755.
* Benzyl alcohol <=> Benzaldehyde. Benzyl alcohol + NAD+ <=> Benzaldehyde + NADH + H+ (R01763, EC 1.1.1.90). Catalysed by aryl-alcohol dehydrogenase: QWY21_09280.
* L-Ornithine <=> D-Ornithine (R00672, EC 5.1.1.10). Catalysed by amino-acid racemase: QWY21_16445.
* L-Arogenate <=> L-Phenylalanine. L-Arogenate <=> L-Phenylalanine + H2O + CO2 (R00691, EC 4.2.1.51). Catalysed by prephenate dehydratase: pheA.
* L-Glutamate 5-semialdehyde <=> L-Glutamate. L-Glutamate 5-semialdehyde + NADP+ + H2O <=> L-Glutamate + NADPH + H+ (R13148, EC 1.2.1.88). Catalysed by 1-pyrroline-5-carboxylate dehydrogenase: pruA (QWY21_06735).
* UDP-N-acetyl-alpha-D-glucosamine <=> UDP-N-acetyl-D-mannosamine (R00420, EC 5.1.3.14). Catalysed by UDP-N-acetylglucosamine 2-epimerase (non-hydrolysing): wecB (QWY21_15580).
* Hexadecanoic acid <=> Palmitoyl-CoA. ATP + Hexadecanoic acid + CoA <=> AMP + Palmitoyl-CoA + Diphosphate (R01280, EC 6.2.1.3). Catalysed by long-chain-fatty-acid---CoA ligase: QWY21_05780, QWY21_06015, QWY21_07620.
* D-Ribose 5-phosphate <=> 5-Phospho-alpha-D-ribose 1-diphosphate. ATP + D-Ribose 5-phosphate <=> AMP + 5-Phospho-alpha-D-ribose 1-diphosphate (R01049, EC 2.7.6.1). Catalysed by ribose-phosphate pyrophosphokinase: QWY21_00275, QWY21_17610.
* D-Ribose 5-phosphate + D-Glyceraldehyde 3-phosphate + L-Glutamine <=> Pyridoxal phosphate. D-Ribose 5-phosphate + D-Glyceraldehyde 3-phosphate + L-Glutamine <=> Pyridoxal phosphate + L-Glutamate + 3 H2O + Orthophosphate (R10089, EC 4.3.3.6). Catalysed by pyridoxal 5'-phosphate synthase pdxS subunit: pdxS (QWY21_00075); pyridoxal 5'-phosphate synthase pdxT subunit: pdxT (QWY21_00080).
* 2-Oxoadipate <=> Glutaryl-CoA. 2-Oxoadipate + CoA + NAD+ <=> Glutaryl-CoA + CO2 + NADH + H+ (R01933, EC 1.2.1.-). Catalysed by dihydrolipoyl dehydrogenase: lpdA; 2-oxoglutarate dehydrogenase E2 component (dihydrolipoamide succinyltransferase): odhB.
* Presqualene diphosphate <=> 4,4'-Diapophytoene. Presqualene diphosphate <=> 4,4'-Diapophytoene + Diphosphate (R09793, EC 2.5.1.96). Catalysed by 4,4'-diapophytoene synthase: QWY21_03950.
* Malonyl-[acyl-carrier protein] + Hexadecanoyl-[acp] <=> 3-Oxostearoyl-[acp]. Hexadecanoyl-[acp] + Malonyl-[acyl-carrier protein] <=> 3-Oxostearoyl-[acp] + Acyl-carrier protein + CO2 (R07762, EC 2.3.1.179). Catalysed by 3-oxoacyl-[acyl-carrier-protein] synthase II: fabF.
* 3-Oxostearoyl-[acp] <=> (3R)-3-Hydroxyoctadecanoyl-[acyl-carrier protein]. 3-Oxostearoyl-[acp] + NADPH + H+ <=> (3R)-3-Hydroxyoctadecanoyl-[acyl-carrier protein] + NADP+ (R07763, EC 1.1.1.100). Catalysed by 3-oxoacyl-[acyl-carrier protein] reductase: fabG, QWY21_01985, QWY21_04375, QWY21_04955, QWY21_12515.
* (3R)-3-Hydroxyoctadecanoyl-[acyl-carrier protein] <=> (2E)-Octadecenoyl-[acp]. (3R)-3-Hydroxyoctadecanoyl-[acyl-carrier protein] <=> (2E)-Octadecenoyl-[acp] + H2O (R07764, EC 2.3.1.-, 4.2.1.-). Catalysed by 3-hydroxyacyl-[acyl-carrier-protein] dehydratase: fabZ.
* (2E)-Octadecenoyl-[acp] <=> Octadecanoyl-[acyl-carrier protein]. (2E)-Octadecenoyl-[acp] + NADH + H+ <=> Octadecanoyl-[acyl-carrier protein] + NAD+ (R07765, EC 1.3.1.9). Catalysed by enoyl-[acyl-carrier protein] reductase I: fabI.
* Octanoic acid <=> [Lipoyl-carrier protein E2]-N6-octanoyl-L-lysine. ATP + Octanoic acid + Lipoyl-carrier protein E2 <=> [Lipoyl-carrier protein E2]-N6-octanoyl-L-lysine + AMP + Diphosphate (R12429, EC 6.3.1.20). Catalysed by lipoate---protein ligase: QWY21_05990.
* Retinol <=> Retinal. Retinol + NAD+ <=> Retinal + NADH + H+ (R02124, EC 1.1.1.1). Catalysed by S-(hydroxymethyl)glutathione dehydrogenase / alcohol dehydrogenase: QWY21_16085, QWY21_17450.
* CoA <=> Acyl-carrier protein. CoA + Apo-[acyl-carrier protein] <=> Adenosine 3',5'-bisphosphate + Acyl-carrier protein (R01625, EC 2.7.8.7). Catalysed by holo-[acyl-carrier protein] synthase: acpS (QWY21_02755).
* Hexadecanoyl-[acp] <=> Hexadecenoyl-[acyl-carrier protein]. Hexadecanoyl-[acp] + 2 Reduced ferredoxin + Oxygen + 2 H+ <=> Hexadecenoyl-[acyl-carrier protein] + 2 Oxidized ferredoxin + 2 H2O (R08161, EC 1.14.19.2). Catalysed by acyl-[acyl-carrier protein] desaturase: QWY21_06275.
* Acetoacetyl-CoA <=> Acetoacetate. Succinyl-CoA + Acetoacetate <=> Succinate + Acetoacetyl-CoA (R00410, EC 2.8.3.5). Catalysed by 3-oxoacid CoA-transferase subunit A: QWY21_07020; 3-oxoacid CoA-transferase subunit B: QWY21_07025.
* Acetoacetyl-CoA <=> (S)-3-Hydroxybutanoyl-CoA. (S)-3-Hydroxybutanoyl-CoA + NADP+ <=> Acetoacetyl-CoA + NADPH + H+ (R01976, EC 1.1.1.157). Catalysed by 3-hydroxybutyryl-CoA dehydrogenase: QWY21_04245, QWY21_15710.
* Propanoyl-CoA <=> 2-Methylacetoacetyl-CoA. Propanoyl-CoA + Acetyl-CoA <=> CoA + 2-Methylacetoacetyl-CoA (R00927, EC 2.3.1.16). Catalysed by acetyl-CoA acyltransferase: QWY21_02415, QWY21_06425.
* Propanoyl-CoA <=> Enzyme N6-(S-propyldihydrolipoyl)lysine. Propanoyl-CoA + Enzyme N6-(dihydrolipoyl)lysine <=> CoA + Enzyme N6-(S-propyldihydrolipoyl)lysine (R10998, EC 2.3.1.168). Catalysed by 2-oxoisovalerate dehydrogenase E2 component (dihydrolipoyl transacylase): QWY21_08705.
* 2,5-Dichloro-4-oxohex-2-enedioate <=> 2,5-Dichloro-carboxymethylenebut-2-en-4-olide. 2,5-Dichloro-carboxymethylenebut-2-en-4-olide + H2O <=> 2,5-Dichloro-4-oxohex-2-enedioate (R06835, EC 3.1.1.45). Catalysed by carboxymethylenebutenolidase: QWY21_10595.
* L-Glutamate <=> L-Glutamine. L-Glutamine + H2O <=> L-Glutamate + Ammonia (R00256, EC 3.5.1.2, 6.3.5.5). Catalysed by glutaminase: QWY21_16350; carbamoyl-phosphate synthase large subunit: QWY21_00315, carB, QWY21_14505; carbamoyl-phosphate synthase small subunit: QWY21_00320, QWY21_12995; phosphoribosylformylglycinamidine synthase subunit PurQ / glutaminase: purQ.
* 2-Oxoglutaramate <=> 2-Oxoglutarate. 2-Oxoglutaramate + H2O <=> 2-Oxoglutarate + Ammonia (R00269, EC 3.5.1.3). Catalysed by omega-amidase: QWY21_16830.
* L-Glutamate <=> D-Glutamate (R00260, EC 5.1.1.3). Catalysed by glutamate racemase: racE (QWY21_07690).
* 2-Oxoglutarate <=> L-Glutamate. 2 L-Glutamate + NADP+ <=> L-Glutamine + 2-Oxoglutarate + NADPH + H+ (R00114, EC 1.4.1.13). Catalysed by glutamate synthase (NADPH) large chain: gltB; glutamate synthase (NADPH) small chain: QWY21_16965.
* L-Glutamate <=> (S)-1-Pyrroline-5-carboxylate. (S)-1-Pyrroline-5-carboxylate + NAD+ + 2 H2O <=> L-Glutamate + NADH + H+ (R00707, EC 1.2.1.88). Catalysed by 1-pyrroline-5-carboxylate dehydrogenase: pruA.
* 2-Oxoglutarate <=> L-Glutamate. L-Glutamate + NAD+ + H2O <=> 2-Oxoglutarate + Ammonia + NADH + H+ (R00243, EC 1.4.1.2). Catalysed by glutamate dehydrogenase: QWY21_06745.
* (4R)-4-Hydroxy-2-oxoglutarate <=> L-erythro-4-Hydroxyglutamate. L-erythro-4-Hydroxyglutamate + 2-Oxoglutarate <=> (4R)-4-Hydroxy-2-oxoglutarate + L-Glutamate (R05052, EC 2.6.1.1). Catalysed by aspartate aminotransferase: QWY21_11765.
* L-erythro-4-Hydroxyglutamate <=> L-1-Pyrroline-3-hydroxy-5-carboxylate. L-1-Pyrroline-3-hydroxy-5-carboxylate + NAD+ + 2 H2O <=> L-erythro-4-Hydroxyglutamate + NADH + H+ (R04444, EC 1.2.1.88). Catalysed by 1-pyrroline-5-carboxylate dehydrogenase: pruA.
* L-erythro-4-Hydroxyglutamate <=> L-1-Pyrroline-3-hydroxy-5-carboxylate. L-1-Pyrroline-3-hydroxy-5-carboxylate + NADP+ + 2 H2O <=> L-erythro-4-Hydroxyglutamate + NADPH + H+ (R04445, EC 1.2.1.88). Catalysed by 1-pyrroline-5-carboxylate dehydrogenase: pruA.
* L-erythro-4-Hydroxyglutamate <=> L-4-Hydroxyglutamate semialdehyde. L-erythro-4-Hydroxyglutamate + NADH + H+ <=> L-4-Hydroxyglutamate semialdehyde + NAD+ + H2O (R05051, EC 1.2.1.88). Catalysed by 1-pyrroline-5-carboxylate dehydrogenase: pruA.
* (4R)-4-Hydroxy-2-oxoglutarate <=> L-erythro-4-Hydroxyglutamate. D-Aspartate + (4R)-4-Hydroxy-2-oxoglutarate <=> Oxaloacetate + L-erythro-4-Hydroxyglutamate (R05053, EC 2.6.1.21). Catalysed by D-alanine transaminase: dat (QWY21_07060).
* Pyridoxine <=> Pyridoxine phosphate. ATP + Pyridoxine <=> ADP + Pyridoxine phosphate (R01909, EC 2.7.1.35). Catalysed by pyridoxine kinase: pdxK (QWY21_15875).
* Glycine <=> L-2-Amino-3-oxobutanoic acid. Acetyl-CoA + Glycine <=> CoA + L-2-Amino-3-oxobutanoic acid (R00371, EC 2.3.1.29). Catalysed by glycine C-acetyltransferase: QWY21_15920.
* Glycine <=> L-Threonine. L-Threonine <=> Glycine + Acetaldehyde (R00751, EC 4.1.2.48). Catalysed by threonine aldolase: QWY21_01575.
* L-Aspartate <=> D-Aspartate (R00491, EC 5.1.1.13). Catalysed by aspartate racemase: QWY21_18295.
* Acetate <=> Acetyl adenylate. ATP + Acetate <=> Diphosphate + Acetyl adenylate (R00316, EC 6.2.1.1). Catalysed by acetyl-CoA synthetase: acsA, QWY21_07235.
* Acetyl adenylate <=> Acetyl-CoA. Acetyl adenylate + CoA <=> AMP + Acetyl-CoA (R00236, EC 6.2.1.1). Catalysed by acetyl-CoA synthetase: acsA, QWY21_07235.
* Acetaldehyde <=> Acetate. Acetaldehyde + NAD+ + H2O <=> Acetate + NADH + H+ (R00710, EC 1.2.1.3). Catalysed by aldehyde dehydrogenase (NAD+): QWY21_13620.
* Acetaldehyde <=> Acetate. Acetaldehyde + NADP+ + H2O <=> Acetate + NADPH + H+ (R00711, EC 1.2.1.-). Catalysed by aldehyde dehydrogenase: QWY21_16885.
* Pyruvate <=> (R)-Lactate. (R)-Lactate + 2 Ferricytochrome c <=> Pyruvate + 2 Ferrocytochrome c + 2 H+ (R00197, EC 1.1.2.4). Catalysed by D-lactate dehydrogenase (cytochrome): QWY21_10355.
* Pyruvate <=> Acetyl phosphate. Pyruvate + Orthophosphate + Oxygen <=> Acetyl phosphate + Hydrogen peroxide + CO2 (R00207, EC 1.2.3.3). Catalysed by pyruvate oxidase: QWY21_10430.
* Pyruvate <=> Acetyl-CoA. Pyruvate + CoA + NAD+ <=> Acetyl-CoA + CO2 + NADH + H+ (R00209, EC 1.2.1.104). Catalysed by pyruvate dehydrogenase E1 component subunit alpha: pdhA (QWY21_13365); pyruvate dehydrogenase E1 component subunit beta: QWY21_13360; dihydrolipoyl dehydrogenase: lpdA; pyruvate dehydrogenase E2 component (dihydrolipoyllysine-residue acetyltransferase): QWY21_12160, QWY21_13355.
* Pyruvate <=> (S)-Lactate. (S)-Lactate + NAD+ <=> Pyruvate + NADH + H+ (R00703, EC 1.1.1.27). Catalysed by L-lactate dehydrogenase: QWY21_10655.
* Pyruvate <=> L-Cysteine. L-Cysteine + H2O <=> Hydrogen sulfide + Pyruvate + Ammonia (R00782, EC 4.4.1.1, 4.4.1.13). Catalysed by cysteine-S-conjugate beta-lyase: metC; cysteine-S-conjugate beta-lyase: QWY21_04330; cystathionine gamma-lyase / homocysteine desulfhydrase: QWY21_15930.
* L-Cystine <=> Thiocysteine. L-Cystine + H2O <=> Pyruvate + Ammonia + Thiocysteine (R02408, EC 4.4.1.1, 4.4.1.13). Catalysed by cysteine-S-conjugate beta-lyase: metC; cysteine-S-conjugate beta-lyase: QWY21_04330; cystathionine gamma-lyase / homocysteine desulfhydrase: QWY21_15930.
* L-Cysteate <=> 3-Sulfopyruvate. L-Cysteate + 2-Oxoglutarate <=> 3-Sulfopyruvate + L-Glutamate (R02433, EC 2.6.1.1). Catalysed by aspartate aminotransferase: QWY21_11765.
* Pyruvate <=> D-Alanine. D-Alanine + 2-Oxoglutarate <=> Pyruvate + D-Glutamate (R01148, EC 2.6.1.21). Catalysed by D-alanine transaminase: dat.
* D-Alanine <=> D-Alanyl-D-alanine. ATP + 2 D-Alanine <=> ADP + Orthophosphate + D-Alanyl-D-alanine (R01150, EC 6.3.2.4). Catalysed by D-alanine-D-alanine ligase: QWY21_02720.
* Pyruvate <=> D-Alanine. D-Amino acid + Pyruvate <=> 2-Oxo acid + D-Alanine (R01344, EC 2.6.1.21). Catalysed by D-alanine transaminase: dat.
* Pyruvate <=> Mercaptopyruvate. Mercaptopyruvate + Thioredoxin <=> Hydrogen sulfide + Pyruvate + Thioredoxin disulfide (R03105, EC 2.8.1.2). Catalysed by thiosulfate/3-mercaptopyruvate sulfurtransferase: QWY21_11680.
* L-Cysteine <=> D-Cysteine (R00903, EC 5.1.1.10). Catalysed by amino-acid racemase: QWY21_16445.
* 3-Sulfinylpyruvate <=> 3-Sulfino-L-alanine. 3-Sulfino-L-alanine + 2-Oxoglutarate <=> 3-Sulfinylpyruvate + L-Glutamate (R02619, EC 2.6.1.1). Catalysed by aspartate aminotransferase: QWY21_11765.
* L-Cysteine + [Enzyme]-cysteine <=> [Enzyme]-S-sulfanylcysteine. [Enzyme]-cysteine + L-Cysteine <=> [Enzyme]-S-sulfanylcysteine + L-Alanine (R07460, EC 2.8.1.7). Catalysed by cysteine desulfurase: QWY21_07225, QWY21_08085, QWY21_10615.
* Mercaptopyruvate <=> L-Cysteine. L-Cysteine + 2-Oxoglutarate <=> Mercaptopyruvate + Glutamate (R00896, EC 2.6.1.1). Catalysed by aspartate aminotransferase: QWY21_11765.
* Phosphoenolpyruvate <=> Pyruvate. Nucleoside triphosphate + Pyruvate <=> NDP + Phosphoenolpyruvate (R02320, EC 2.7.1.40). Catalysed by pyruvate kinase: pyk.
* Oxaloacetate <=> L-Aspartate. L-Aspartate + H2O + Oxygen <=> Oxaloacetate + Ammonia + Hydrogen peroxide (R00357, EC 1.4.3.16). Catalysed by L-aspartate oxidase: nadB.
* L-Threonine O-3-phosphate <=> D-1-Aminopropan-2-ol O-phosphate. L-Threonine O-3-phosphate <=> D-1-Aminopropan-2-ol O-phosphate + CO2 (R06530, EC 4.1.1.81). Catalysed by threonine-phosphate decarboxylase: QWY21_15765.
* Glyoxylate <=> Glycolate. Glycolate + NAD+ <=> Glyoxylate + NADH + H+ (R00717, EC 1.1.1.26). Catalysed by glyoxylate reductase: QWY21_16155.
* 2-Oxoglutarate <=> Succinyl-CoA. 2-Oxoglutarate + CoA + NAD+ <=> Succinyl-CoA + CO2 + NADH + H+ (R08549, EC 1.2.1.105). Catalysed by 2-oxoglutarate dehydrogenase E1 component: QWY21_11440; dihydrolipoyl dehydrogenase: lpdA; 2-oxoglutarate dehydrogenase E2 component (dihydrolipoamide succinyltransferase): odhB.
* D-Glutamate <=> D-Glutamine. D-Glutamine + H2O <=> D-Glutamate + Ammonia (R01579, EC 3.5.1.2). Catalysed by glutaminase: QWY21_16350; phosphoribosylformylglycinamidine synthase subunit PurQ / glutaminase: purQ.
* L-Glutamine <=> D-Glutamine (R00579, EC 5.1.1.10). Catalysed by amino-acid racemase: QWY21_16445.
* trans,trans-Farnesyl diphosphate <=> Squalene. 2 trans,trans-Farnesyl diphosphate + NADPH + H+ <=> Squalene + 2 Diphosphate + NADP+ (R06223, EC 2.5.1.21). Catalysed by farnesyl-diphosphate farnesyltransferase: QWY21_02645.
* 2-Hydroxy-2,4-pentadienoate <=> 2-Hydroxy-6-oxoocta-2,4,7-trienoate. 2-Hydroxy-6-oxoocta-2,4,7-trienoate + H2O <=> 2-Hydroxy-2,4-pentadienoate + Acrylic acid (R05362, EC 3.7.1.9). Catalysed by 2-hydroxymuconate-semialdehyde hydrolase: QWY21_10800, QWY21_10890, QWY21_17760.
* 2-Hydroxy-6-oxoocta-2,4,7-trienoate <=> 3-Vinylcatechol. 3-Vinylcatechol + Oxygen <=> 2-Hydroxy-6-oxoocta-2,4,7-trienoate (R05404, EC 1.13.11.2). Catalysed by catechol 2,3-dioxygenase: QWY21_02070, QWY21_06520.
* 2-Methylpropanoyl-CoA <=> 2-Methylprop-2-enoyl-CoA. 2-Methylpropanoyl-CoA + Acceptor <=> 2-Methylprop-2-enoyl-CoA + Reduced acceptor (R02661, EC 1.3.8.1, 1.3.8.7). Catalysed by butyryl-CoA dehydrogenase: QWY21_15700; acyl-CoA dehydrogenase: QWY21_02425, QWY21_05775.
* (S)-3-Hydroxyisobutyrate <=> (S)-Methylmalonate semialdehyde. (S)-3-Hydroxyisobutyrate + NAD+ <=> (S)-Methylmalonate semialdehyde + NADH + H+ (R05066, EC 1.1.1.31). Catalysed by 3-hydroxyisobutyrate dehydrogenase: QWY21_03060.
* (S)-Methylmalonate semialdehyde <=> Propanoyl-CoA. (S)-Methylmalonate semialdehyde + CoA + NAD+ <=> Propanoyl-CoA + CO2 + NADH + H+ (R00935, EC 1.2.1.27). Catalysed by malonate-semialdehyde dehydrogenase (acetylating) / methylmalonate-semialdehyde dehydrogenase: QWY21_17330.
* (S)-Methylmalonate semialdehyde <=> Methylmalonate. (S)-Methylmalonate semialdehyde + NAD+ + H2O <=> Methylmalonate + NADH + H+ (R03869, EC 1.2.1.3). Catalysed by aldehyde dehydrogenase (NAD+): QWY21_13620.
* 2-Methylpropanoyl-CoA <=> [Dihydrolipoyllysine-residue (2-methylpropanoyl)transferase] S-(2-methylpropanoyl)dihydrolipoyllysine. 2-Methylpropanoyl-CoA + Enzyme N6-(dihydrolipoyl)lysine <=> CoA + [Dihydrolipoyllysine-residue (2-methylpropanoyl)transferase] S-(2-methylpropanoyl)dihydrolipoyllysine (R02662, EC 2.3.1.168). Catalysed by 2-oxoisovalerate dehydrogenase E2 component (dihydrolipoyl transacylase): QWY21_08705.
* D-Phenylalanine <=> Phenylpyruvate. D-Phenylalanine + 2-Oxoglutarate <=> Phenylpyruvate + D-Glutamate (R01582, EC 2.6.1.21). Catalysed by D-alanine transaminase: dat.
* 2-Phenylacetamide <=> Phenylacetic acid. 2-Phenylacetamide + H2O <=> Phenylacetic acid + Ammonia (R02540, EC 3.5.1.4). Catalysed by amidase: QWY21_03380, QWY21_03395, QWY21_05275, QWY21_14960, QWY21_16845.
* Mandelonitrile <=> Prunasin. Prunasin + H2O <=> Mandelonitrile + D-Glucose (R02558, EC 3.2.1.21). Catalysed by beta-glucosidase: QWY21_03420.
* Prunasin <=> Amygdalin. Prunasin + D-Glucose <=> Amygdalin + H2O (R02985, EC 3.2.1.21). Catalysed by beta-glucosidase: QWY21_03420.
* Quercetin <=> Isoquercitrin. Isoquercitrin + H2O <=> Quercetin + beta-D-Glucose (R13065, EC 3.2.1.21). Catalysed by beta-glucosidase: QWY21_03420.
* 4-Hydroxy-3-methoxy-benzaldehyde <=> Vanillate. 4-Hydroxy-3-methoxy-benzaldehyde + NAD+ + H2O <=> Vanillate + NADH + H+ (R05699, EC 1.2.1.67). Catalysed by vanillin dehydrogenase: QWY21_03215.
* Itaconate <=> Itaconyl-CoA. ATP + Itaconate + CoA <=> ADP + Orthophosphate + Itaconyl-CoA (R02404, EC 6.2.1.5). Catalysed by succinyl-CoA synthetase alpha subunit: sucD; succinyl-CoA synthetase beta subunit: sucC.
* Glycerone phosphate <=> Methylglyoxal. Glycerone phosphate <=> Methylglyoxal + Orthophosphate (R01016, EC 4.2.3.3). Catalysed by methylglyoxal synthase: mgsA (QWY21_11810).
* GTP <=> Guanosine 3'-diphosphate 5'-triphosphate. ATP + GTP <=> AMP + Guanosine 3'-diphosphate 5'-triphosphate (R00429, EC 2.7.6.5). Catalysed by GTP diphosphokinase / guanosine-3',5'-bis(diphosphate) 3'-diphosphatase: QWY21_08040; GTP pyrophosphokinase: QWY21_04725, QWY21_13725.
* Guanosine 3'-diphosphate 5'-triphosphate <=> Guanosine 3',5'-bis(diphosphate). Guanosine 3'-diphosphate 5'-triphosphate + H2O <=> Guanosine 3',5'-bis(diphosphate) + Orthophosphate (R03409, EC 3.6.1.11, 3.6.1.40). Catalysed by exopolyphosphatase / guanosine-5'-triphosphate,3'-diphosphate pyrophosphatase: ppx (QWY21_00165).
* Guanosine 3',5'-bis(diphosphate) <=> GDP. Guanosine 3',5'-bis(diphosphate) + H2O <=> GDP + Diphosphate (R00336, EC 3.1.7.2). Catalysed by GTP diphosphokinase / guanosine-3',5'-bis(diphosphate) 3'-diphosphatase: QWY21_08040.
* GDP <=> GTP. GTP + Pyruvate <=> GDP + Phosphoenolpyruvate (R00430, EC 2.7.1.40). Catalysed by pyruvate kinase: pyk.
* Guanine <=> GMP. GMP + Diphosphate <=> Guanine + 5-Phospho-alpha-D-ribose 1-diphosphate (R01229, EC 2.4.2.22, 2.4.2.8). Catalysed by hypoxanthine phosphoribosyltransferase: hpt (QWY21_00350); xanthine phosphoribosyltransferase: QWY21_01630.
* Xanthine <=> Xanthosine 5'-phosphate. Xanthosine 5'-phosphate + Diphosphate <=> Xanthine + 5-Phospho-alpha-D-ribose 1-diphosphate (R02142, EC 2.4.2.22, 2.4.2.8). Catalysed by hypoxanthine phosphoribosyltransferase: hpt; xanthine phosphoribosyltransferase: QWY21_01630.
* Xanthosine 5'-phosphate <=> Xanthosine. Xanthosine 5'-phosphate + H2O <=> Xanthosine + Orthophosphate (R02719, EC 3.1.3.5). Catalysed by 5'-nucleotidase: QWY21_06620.
* Xanthosine <=> Xanthine. Xanthosine + Orthophosphate <=> Xanthine + alpha-D-Ribose 1-phosphate (R02297, EC 2.4.2.1). Catalysed by purine-nucleoside phosphorylase: deoD.
* dGTP <=> dGMP. dGTP + H2O <=> dGMP + Diphosphate (R01855, EC 3.6.1.-). Catalysed by XTP/dITP diphosphohydrolase: QWY21_07700.
* Deoxyguanosine <=> dGMP. ATP + Deoxyguanosine <=> ADP + dGMP (R01967, EC 2.7.1.113). Catalysed by deoxyguanosine kinase: QWY21_00105.
* Deoxyguanosine <=> dGMP. dGMP + H2O <=> Deoxyguanosine + Orthophosphate (R01968, EC 3.1.3.5). Catalysed by 5'-nucleotidase: QWY21_06620.
* Deoxyguanosine <=> Guanine. Deoxyguanosine + Orthophosphate <=> Guanine + 2-Deoxy-D-ribose 1-phosphate (R01969, EC 2.4.2.1). Catalysed by purine-nucleoside phosphorylase: deoD.
* Dihydrofolate <=> Folate. Dihydrofolate + NAD+ <=> Folate + NADH + H+ (R02235, EC 1.5.1.3). Catalysed by dihydrofolate reductase: QWY21_01050, QWY21_11515.
* Folate <=> Tetrahydrofolate. Tetrahydrofolate + 2 NAD+ <=> Folate + 2 NADH + 2 H+ (R00937, EC 1.5.1.3). Catalysed by dihydrofolate reductase: QWY21_01050, QWY21_11515.
* Folinic acid <=> 5,10-Methenyltetrahydrofolate. ATP + Folinic acid + H+ <=> ADP + Orthophosphate + 5,10-Methenyltetrahydrofolate (R02301, EC 6.3.3.2). Catalysed by 5-formyltetrahydrofolate cyclo-ligase: QWY21_08485.
* Tetrahydrofolate <=> 10-Formyltetrahydrofolate. L-Methionyl-tRNA + 10-Formyltetrahydrofolate <=> Tetrahydrofolate + N-Formylmethionyl-tRNA (R03940, EC 2.1.2.9). Catalysed by methionyl-tRNA formyltransferase: fmt (QWY21_12875).
* Tetrahydrofolate <=> 5,10-Methenyltetrahydrofolate. 5'-Phosphoribosylglycinamide + 5,10-Methenyltetrahydrofolate + H2O <=> 5'-Phosphoribosyl-N-formylglycinamide + Tetrahydrofolate (R04326, EC 2.1.2.2). Catalysed by phosphoribosylglycinamide formyltransferase 1: purN.
* Folate <=> Tetrahydrofolate. Tetrahydrofolate + 2 NADP+ <=> Folate + 2 NADPH + 2 H+ (R00940, EC 1.5.1.3). Catalysed by dihydrofolate reductase: QWY21_01050, QWY21_11515.
* Dihydrofolate <=> Folate. Dihydrofolate + NADP+ <=> Folate + NADPH + H+ (R02236, EC 1.5.1.3). Catalysed by dihydrofolate reductase: QWY21_01050, QWY21_11515.
* L-Methionine <=> Methanethiol. O-Acetyl-L-homoserine + Methanethiol <=> L-Methionine + Acetate (R00651, EC 2.5.1.49). Catalysed by O-acetylhomoserine (thiol)-lyase: QWY21_16230.
* Thiosulfate <=> Sulfite. Thiosulfate + Cyanide ion <=> Sulfite + Thiocyanate (R01931, EC 2.8.1.1). Catalysed by thiosulfate/3-mercaptopyruvate sulfurtransferase: QWY21_11680.
* Adenosine <=> Adenine. Adenosine + Orthophosphate <=> Adenine + alpha-D-Ribose 1-phosphate (R01561, EC 2.4.2.1). Catalysed by purine-nucleoside phosphorylase: deoD; purine-nucleoside/S-methyl-5'-thioadenosine phosphorylase / adenosine deaminase: pgeF.
* AMP <=> Adenine. AMP + Diphosphate <=> Adenine + 5-Phospho-alpha-D-ribose 1-diphosphate (R00190, EC 2.4.2.7). Catalysed by adenine phosphoribosyltransferase: QWY21_08025.
* dATP <=> dADP. dATP + Pyruvate <=> dADP + Phosphoenolpyruvate (R01138, EC 2.7.1.40). Catalysed by pyruvate kinase: pyk.
* dADP <=> dAMP. ATP + dAMP <=> ADP + dADP (R01547, EC 2.7.4.3). Catalysed by adenylate kinase: QWY21_00785.
* dAMP <=> Deoxyadenosine. dAMP + H2O <=> Deoxyadenosine + Orthophosphate (R02088, EC 3.1.3.5). Catalysed by 5'-nucleotidase: QWY21_06620.
* Deoxyadenosine <=> Adenine. Deoxyadenosine + Orthophosphate <=> Adenine + 2-Deoxy-D-ribose 1-phosphate (R02557, EC 2.4.2.1). Catalysed by purine-nucleoside phosphorylase: deoD.
* dAMP <=> Deoxyadenosine. ATP + Deoxyadenosine <=> ADP + dAMP (R02089, EC 2.7.1.76). Catalysed by deoxyadenosine/deoxycytidine kinase: QWY21_00110.
* Dimethyl sulfone <=> Methanesulfonic acid. Dimethyl sulfone + 2 Reduced FMN + 2 Oxygen <=> Methanesulfonic acid + Formaldehyde + 2 FMN + 2 H2O (R10203, EC 1.14.14.35). Catalysed by dimethylsulfone monooxygenase: QWY21_01765.
* Methanesulfonic acid <=> Sulfite. Methanesulfonic acid + Reduced FMN + Oxygen <=> FMN + Sulfite + H2O + Formaldehyde (R10206, EC 1.14.14.34, 1.14.14.5). Catalysed by FMN reductase: QWY21_15970.
* L-Methionine <=> Methanethiol. L-Methionine + H2O <=> Methanethiol + Ammonia + 2-Oxobutanoate (R00654, EC 4.4.1.11). Catalysed by methionine-gamma-lyase: megL (QWY21_07205).
* L-Methionine <=> L-Methionine S-oxide. L-Methionine + Thioredoxin disulfide + H2O <=> L-Methionine S-oxide + Thioredoxin (R02025, EC 1.8.4.14). Catalysed by L-methionine (R)-S-oxide reductase: QWY21_07210.
* Cob(I)yrinate a,c diamide <=> Adenosyl cobyrinate a,c diamide. Cob(I)yrinate a,c diamide + ATP <=> Adenosyl cobyrinate a,c diamide + Triphosphate (R05220, EC 2.5.1.17). Catalysed by cob(I)alamin adenosyltransferase: QWY21_05505, QWY21_15735.
* 1-(5'-Phosphoribosyl)-5-amino-4-imidazolecarboxamide <=> 5-Amino-4-imidazolecarboxyamide. 1-(5'-Phosphoribosyl)-5-amino-4-imidazolecarboxamide + Diphosphate <=> 5-Amino-4-imidazolecarboxyamide + 5-Phospho-alpha-D-ribose 1-diphosphate (R04378, EC 2.4.2.7). Catalysed by adenine phosphoribosyltransferase: QWY21_08025.
* Hypoxanthine <=> Adenine. Adenine + H2O <=> Hypoxanthine + Ammonia (R01244, EC 3.5.4.2). Catalysed by adenine deaminase: QWY21_05185, ade (QWY21_10590).
* Hypoxanthine <=> Deoxyinosine. Deoxyinosine + Orthophosphate <=> Hypoxanthine + 2-Deoxy-D-ribose 1-phosphate (R02748, EC 2.4.2.1). Catalysed by purine-nucleoside phosphorylase: deoD.
* IMP <=> Hypoxanthine. IMP + Diphosphate <=> Hypoxanthine + 5-Phospho-alpha-D-ribose 1-diphosphate (R01132, EC 2.4.2.8). Catalysed by hypoxanthine phosphoribosyltransferase: hpt.
* IMP <=> GMP. IMP + Ammonia + NADP+ <=> GMP + NADPH + H+ (R01134, EC 1.7.1.7). Catalysed by GMP reductase: guaC (QWY21_10485).
* Dimethylallyl diphosphate <=> tRNA containing 6-isopentenyladenosine. Dimethylallyl diphosphate + tRNA adenine <=> Diphosphate + tRNA containing 6-isopentenyladenosine (R01122, EC 2.5.1.75). Catalysed by tRNA dimethylallyltransferase: miaA (QWY21_12445).
* 3-Methyl-2-oxobutanoic acid <=> L-Valine. L-Valine + H2O + NAD+ <=> 3-Methyl-2-oxobutanoic acid + Ammonia + NADH + H+ (R01434, EC 1.4.1.9). Catalysed by leucine dehydrogenase: QWY21_08680.
* 3-Methyl-2-oxobutanoic acid <=> [Dihydrolipoyllysine-residue (2-methylpropanoyl)transferase] S-(2-methylpropanoyl)dihydrolipoyllysine. 3-Methyl-2-oxobutanoic acid + Enzyme N6-(lipoyl)lysine <=> [Dihydrolipoyllysine-residue (2-methylpropanoyl)transferase] S-(2-methylpropanoyl)dihydrolipoyllysine + CO2 (R01701, EC 1.2.4.4). Catalysed by 2-oxoisovalerate dehydrogenase E1 component subunit alpha: QWY21_08695; 2-oxoisovalerate dehydrogenase E1 component subunit beta: QWY21_08700.
* 2-Oxobutanoate <=> 2-(alpha-Hydroxypropyl)thiamine diphosphate. 2-Oxobutanoate + Thiamin diphosphate <=> 2-(alpha-Hydroxypropyl)thiamine diphosphate + CO2 (R10996, EC 1.2.4.4). Catalysed by 2-oxoisovalerate dehydrogenase E1 component subunit alpha: QWY21_08695; 2-oxoisovalerate dehydrogenase E1 component subunit beta: QWY21_08700.
* 2-(alpha-Hydroxypropyl)thiamine diphosphate <=> Enzyme N6-(S-propyldihydrolipoyl)lysine. 2-(alpha-Hydroxypropyl)thiamine diphosphate + Enzyme N6-(lipoyl)lysine <=> Enzyme N6-(S-propyldihydrolipoyl)lysine + Thiamin diphosphate (R10997, EC 1.2.4.4). Catalysed by 2-oxoisovalerate dehydrogenase E1 component subunit alpha: QWY21_08695; 2-oxoisovalerate dehydrogenase E1 component subunit beta: QWY21_08700.
* (S)-3-Methyl-2-oxopentanoic acid <=> L-Isoleucine. L-Isoleucine + NAD+ + H2O <=> (S)-3-Methyl-2-oxopentanoic acid + Ammonia + NADH + H+ (R02196, EC 1.4.1.9). Catalysed by leucine dehydrogenase: QWY21_08680.
* (S)-3-Methyl-2-oxopentanoic acid <=> [Dihydrolipoyllysine-residue (2-methylpropanoyl)transferase] S-(2-methylbutanoyl)dihydrolipoyllysine. (S)-3-Methyl-2-oxopentanoic acid + Enzyme N6-(lipoyl)lysine <=> [Dihydrolipoyllysine-residue (2-methylpropanoyl)transferase] S-(2-methylbutanoyl)dihydrolipoyllysine + CO2 (R04225, EC 1.2.4.4). Catalysed by 2-oxoisovalerate dehydrogenase E1 component subunit alpha: QWY21_08695; 2-oxoisovalerate dehydrogenase E1 component subunit beta: QWY21_08700.
* (S)-2-Methylbutanoyl-CoA <=> [Dihydrolipoyllysine-residue (2-methylpropanoyl)transferase] S-(2-methylbutanoyl)dihydrolipoyllysine. (S)-2-Methylbutanoyl-CoA + Enzyme N6-(dihydrolipoyl)lysine <=> CoA + [Dihydrolipoyllysine-residue (2-methylpropanoyl)transferase] S-(2-methylbutanoyl)dihydrolipoyllysine (R03174, EC 2.3.1.168). Catalysed by 2-oxoisovalerate dehydrogenase E2 component (dihydrolipoyl transacylase): QWY21_08705.
* alpha-D-Glucose <=> D-Fructose (R00878, EC 5.3.1.5). Catalysed by xylose isomerase: xylA (QWY21_03180).
* D-Fructose <=> D-Fructose 6-phosphate. ATP + D-Fructose <=> ADP + D-Fructose 6-phosphate (R00760, EC 2.7.1.4). Catalysed by fructokinase: QWY21_11020, QWY21_16825.
